One subsystem of Path2Models BMID000000140972, a genome-scale metabolic model of Cupriavidus necator (strain ATCC 43291 / DSM 13513 / N-1): 33 reactions and 149 genes.
The model assigns no subsystems; reactions are grouped by the KEGG pathway of their KEGG reaction, so a group may be only a fragment of its pathway. Arrows are two-way because the pipeline did not curate directions.

reaction | equation | compartment | EC | gene rule | PMID
D-fructose-1,6-bisphosphate D-glyceraldehyde-3-phosphate-lyase (glycerone-phosphate-forming) | D-fructofuranose 1,6-bisphosphate(4-) <-> D-glyceraldehyde 3-phosphate + glycerone phosphate | intracellular | 4.1.2.13 | fba [CNE_1c05950] or CNE_RS19620 [CNE_2c03050] or fba [CNE_2c13420] or MetaCyc_GH0Z_595_MONOMER or MetaCyc_GH0Z_4005_MONOMER or MetaCyc_GH0Z_5031_MONOMER | -
D-Fructose-1,6-bisphosphate 1-phosphohydrolase | H2O + D-fructofuranose 1,6-bisphosphate(4-) <-> beta-D-fructofuranose 6-phosphate(2-) + phosphate | intracellular | 3.1.3.11 | CNE_RS04570 [CNE_1c09420] or CNE_RS24650 [CNE_2c13480] or MetaCyc_GH0Z_942_MONOMER or MetaCyc_GH0Z_5037_MONOMER | -
ATP:D-fructose-6-phosphate 1-phosphotransferase | H(+) + D-fructofuranose 1,6-bisphosphate(4-) + ADP <-> ATP + beta-D-fructofuranose 6-phosphate(2-) | intracellular | 2.7.1.11 | CNE_RS04570 [CNE_1c09420] or CNE_RS24650 [CNE_2c13480] | -
3-Phosphoserine:2-oxoglutarate aminotransferase | 2-oxoglutarate + O-phospho-L-serine <-> 3-phospho-hydroxypyruvate + L-glutamate | intracellular | 2.6.1.52 | serC [CNE_1c08030] or MetaCyc_GH0Z_803_MONOMER | -
3-Phospho-D-glycerate:NAD+ 2-oxidoreductase | H(+) + NADH(2-) + 3-phospho-hydroxypyruvate <-> 3-phospho-D-glycerate + NAD(+) | intracellular | 1.1.1.95 | CNE_RS17925 [CNE_1c36650] or CNE_RS20025 [CNE_2c03910] or serA [CNE_2c07860] or CNE_RS26670 [CNE_2c17620] or CNE_RS38220 [CNE_BB2p03360] or MetaCyc_GH0Z_1747_MONOMER or MetaCyc_GH0Z_3665_MONOMER or MetaCyc_GH0Z_7895_MONOMER or MetaCyc_GH0Z_4090_MONOMER or MetaCyc_GH0Z_4479_MONOMER or MetaCyc_GH0Z_4497_MONOMER or MetaCyc_GH0Z_5449_MONOMER | -
2-Phospho-D-glycerate 2,3-phosphomutase | 3-phospho-D-glycerate <-> 2-phospho-D-glycerate | intracellular | 5.4.2.1, 5.4.2.4 | gpmA [CNE_1c03480] or CNE_RS02535 [CNE_1c05150] or CNE_RS05070 [CNE_1c10440] or CNE_RS13840 [CNE_1c28410] or MetaCyc_GH0Z_2841_MONOMER or MetaCyc_GH0Z_348_MONOMER or MetaCyc_GH0Z_515_MONOMER | -
2-phospho-D-glycerate hydro-lyase (phosphoenolpyruvate-forming) | H2O + phosphoenolpyruvate <-> 2-phospho-D-glycerate | intracellular | 4.2.1.11 | eno [CNE_1c11340] or eno [CNE_1c20630] or MetaCyc_GH0Z_1134_MONOMER or MetaCyc_GH0Z_2063_MONOMER | -
ATP:(R)-glycerate 2-phosphotransferase | H(+) + 2-phospho-D-glycerate + ADP <-> D-glycerate + ATP | intracellular | 2.7.1.165, 2.7.1.31 | MetaCyc_GH0Z_3550_MONOMER | -
D-Glycerate:NAD+ 2-oxidoreductase | H(+) + NADH(2-) + 3-hydroxypyruvate <-> D-glycerate + NAD(+) | intracellular | 1.1.1.26, 1.1.1.29, 1.1.1.79, 1.1.1.81 | CNE_RS34820 [CNE_BB1p10160] or CNE_RS00875 [CNE_1c01760] or CNE_RS02460 [CNE_1c05000] or CNE_RS08520 [CNE_1c17470] or CNE_RS10040 [CNE_1c20650] or CNE_RS17350 [CNE_1c35500] or CNE_RS22025 [CNE_2c08040] or MetaCyc_GH0Z_7170_MONOMER or MetaCyc_GH0Z_4251_MONOMER | -
(S)-malate:NAD+ oxidoreductase | H(+) + NADH(2-) + oxaloacetate <-> NAD(+) + (S)-malate | intracellular | 1.1.1.299, 1.1.1.37, 1.1.1.38 | CNE_RS12260 [CNE_1c25170] or MetaCyc_GH0Z_7162_MONOMER or MetaCyc_GH0Z_2517_MONOMER | -
(S)-Malate:CoA ligase (ADP-forming) | CoA + ATP + (S)-malate <-> (S)-malyl-CoA + ADP + phosphate | intracellular | 6.2.1.9 | MetaCyc_GH0Z_569_MONOMER | -
(3S)-3-carboxy-3-hydroxypropanoyl-CoA glyoxylate-lyase (acetyl-CoA-forming) | acetyl-CoA(4-) + glyoxylate <-> (S)-malyl-CoA | intracellular | 4.1.3.24 | CNE_RS34810 [CNE_BB1p10140] or MetaCyc_GH0Z_7168_MONOMER | -
Formate:NAD+ oxidoreductase | formate + NAD(+) <-> NADH(2-) + CO(2) | intracellular | 1.2.1.2 | CNE_RS03180 [CNE_1c06470] or CNE_RS03185 [CNE_1c06480] or fdhF [CNE_1c06490] or CNE_RS03200 [CNE_1c06510] or CNE_RS14050 [CNE_1c28830] or fdh3B [CNE_1c28850] or CNE_RS14065 [CNE_1c28860] or CNE_RS22605 [CNE_2c09190] or fdnG [CNE_2c14340] or fdxH [CNE_2c14350] or CNE_RS25070 [CNE_2c14360] or fdhF [CNE_2c16760] or MetaCyc_GH0Z_7216_MONOMER or MetaCyc_GH0Z_7218_MONOMER or MetaCyc_GH0Z_7219_MONOMER or MetaCyc_GH0Z_2885_MONOMER or MetaCyc_GH0Z_647_MONOMER or MetaCyc_GH0Z_648_MONOMER or MetaCyc_GH0Z_649_MONOMER or MetaCyc_GH0Z_651_MONOMER or MetaCyc_GH0Z_2881_MONOMER or MetaCyc_GH0Z_2883_MONOMER or MetaCyc_GH0Z_2886_MONOMER or MetaCyc_GH0Z_3229_MONOMER or MetaCyc_GH0Z_5030_MONOMER or MetaCyc_GH0Z_5123_MONOMER or MetaCyc_GH0Z_5124_MONOMER or MetaCyc_GH0Z_5125_MONOMER or MetaCyc_GH0Z_5154_MONOMER or MetaCyc_GH0Z_5363_MONOMER or MetaCyc_GH0Z_5364_MONOMER | -
phosphate:oxaloacetate carboxy-lyase (adding phosphate;phosphoenolpyruvate-forming) | H(+) + oxaloacetate + phosphate <-> CO(2) + H2O + phosphoenolpyruvate | intracellular | 4.1.1.31 | ppc [CNE_1c28710] or CNE_RS17920 [CNE_1c36630] | -
carbon-monoxide,water:ferredoxin oxidoreductase | CO(2) + reduced ferredoxin <-> oxidized ferredoxin + H2O + carbon monoxide(1+) | intracellular | 1.2.7.4 | CNE_RS02250 [CNE_1c04580] or CNE_RS02260 [CNE_1c04600] or CNE_RS21480 [CNE_2c06910] or CNE_RS21485 [CNE_2c06920] or CNE_RS21840 [CNE_2c07640] or CNE_RS21845 [CNE_2c07650] | -
carbon monoxide dehydrogenase/acetyl-CoA synthase (CODH/ACS) | H(+) + acetyl-CoA(4-) + 5,6,7,8-tetrahydromethanopterin(3-) <-> CoA + 5-methyl-5,6,7,8-tetrahydromethanopterin + carbon monoxide(1+) | intracellular | 1.2.7.4, 1.2.99.2, 2.1.1.245, 2.3.1.-, 2.3.1.169 | CNE_RS02250 [CNE_1c04580] or CNE_RS02260 [CNE_1c04600] or CNE_RS21480 [CNE_2c06910] or CNE_RS21485 [CNE_2c06920] or CNE_RS21840 [CNE_2c07640] or CNE_RS21845 [CNE_2c07650] | -
pyruvate:ferredoxin 2-oxidoreductase (CoA-acetylating) | H(+) + CO(2) + reduced ferredoxin + acetyl-CoA(4-) <-> CoA + oxidized ferredoxin + pyruvate | intracellular | 1.2.7.-, 1.2.7.1 | aceE [CNE_1c14010] or aceF [CNE_1c14020] or lpdA [CNE_1c14040] or lpdA [CNE_1c22330] or CNE_RS18750 [CNE_2c01290] or CNE_RS18755 [CNE_2c01300] or CNE_RS18760 [CNE_2c01310] or CNE_RS23270 [CNE_2c10580] or mdeB [CNE_2c12710] or pdhA [CNE_2c22110] or CNE_RS28870 [CNE_2c22120] or CNE_RS28875 [CNE_2c22130] or aceE [CNE_BB2p00410] or MetaCyc_GH0Z_6574_MONOMER or MetaCyc_GH0Z_6583_MONOMER or MetaCyc_GH0Z_4989_MONOMER | -
ATP:pyruvate,water phosphotransferase | H2O + pyruvate + ATP <-> 2 H(+) + AMP + phosphoenolpyruvate + phosphate | intracellular | 2.7.9.2 | ppsA [CNE_1c19760] or pyk [CNE_1c05940] or pyk [CNE_1c20640] or pyk [CNE_1c35510] or pyk [CNE_2c09220] or MetaCyc_GH0Z_1976_MONOMER | -
formate:NADP+ oxidoreductase | formate + NADP(+) <-> CO(2) + NADPH | intracellular | 1.2.1.2, 1.2.1.43 | CNE_RS03180 [CNE_1c06470] or CNE_RS03185 [CNE_1c06480] or fdhF [CNE_1c06490] or CNE_RS03200 [CNE_1c06510] or CNE_RS14050 [CNE_1c28830] or fdh3B [CNE_1c28850] or CNE_RS14065 [CNE_1c28860] or CNE_RS22605 [CNE_2c09190] or fdnG [CNE_2c14340] or fdxH [CNE_2c14350] or CNE_RS25070 [CNE_2c14360] or fdhF [CNE_2c16760] or MetaCyc_GH0Z_2885_MONOMER | -
sulfopyruvate carboxy-lyase | H(+) + 3-sulfonatopyruvate(2-) <-> CO(2) + sulfoacetaldehyde | intracellular | 4.1.1.79 | MetaCyc_GH0Z_5460_MONOMER or MetaCyc_GH0Z_7140_MONOMER or MetaCyc_GH0Z_7141_MONOMER or MetaCyc_GH0Z_5459_MONOMER | -
S-(hydroxymethyl)glutathione dehydrogenase | H(+) + NADH(2-) + S-formylglutathionate(1-) <-> S-(hydroxymethyl)glutathione(1-) + NAD(+) | intracellular | 1.-.-.-, 1.1.1.284 | CNE_RS00095 [CNE_1c00190] or CNE_RS23780 [CNE_2c11700] or CNE_RS35780 [CNE_BB1p12270] | -
S-(hydroxymethyl)glutathione synthase | formaldehyde + glutathione <-> S-(hydroxymethyl)glutathione(1-) | intracellular | 4.4.1.22 | - | -
methanol:NAD+ oxidoreductase | H(+) + NADH(2-) + formaldehyde <-> methanol + NAD(+) | intracellular | 1.1.1.244 | katG [CNE_1c26670] or CNE_RS14960 [CNE_1c30660] or MetaCyc_GH0Z_4487_MONOMER or MetaCyc_GH0Z_5046_MONOMER | -
Methanol:oxygen oxidereductase | hydrogen peroxide + formaldehyde <-> methanol + dioxygen | intracellular | 1.1.3.13 | katG [CNE_1c26670] or CNE_RS14960 [CNE_1c30660] | -
methanol:ferricytochrome-c oxidoreductase | 2 H(+) + 2 ferrocytochrome c + formaldehyde <-> methanol + 2 ferricytochrome c | intracellular | 1.1.2.7 | katG [CNE_1c26670] or CNE_RS14960 [CNE_1c30660] | -
O-phospho-L-serine phosphohydrolase | H2O + O-phospho-L-serine <-> L-serine + phosphate | intracellular | 3.1.3.2, 3.1.3.26, 3.1.3.3, 3.1.3.8 | serB [CNE_1c14780] or MetaCyc_GH0Z_1478_MONOMER or MetaCyc_GH0Z_3036_MONOMER or MetaCyc_GH0Z_4815_MONOMER | -
L-Serine:glyoxylate aminotransferase | L-serine + glyoxylate <-> glycine + 3-hydroxypyruvate | intracellular | 2.6.1.45 | CNE_RS23610 [CNE_2c11310] or glyA [CNE_1c27380] or MetaCyc_GH0Z_4821_MONOMER | -
5,10-Methylenetetrahydrofolate:glycine hydroxymethyltransferase | (6R)-5,10-methylenetetrahydrofolate + H2O + glycine <-> L-serine + (6S)-5,6,7,8-tetrahydrofolate | intracellular | 2.1.2.1 | glyA [CNE_1c27380] or gcvT [CNE_1c35700] or MetaCyc_GH0Z_2738_MONOMER | -
5,10-methylenetetrahydromethanopterin:glycine hydroxymethyltransferase | H2O + glycine + 5,10-methylenetetrahydromethanopterin(3-) <-> L-serine + 5,6,7,8-tetrahydromethanopterin(3-) | intracellular | 2.1.2.-, 2.1.2.1 | glyA [CNE_1c27380] | -
acetyl-CoA:phosphate acetyltransferase | CoA + acetyl phosphate(2-) <-> acetyl-CoA(4-) + phosphate | intracellular | 2.3.1.8 | CNE_RS03235 [CNE_1c06580] or pta [CNE_2c18270] or CNE_RS35155 [CNE_BB1p10910] or MetaCyc_GH0Z_7245_MONOMER or MetaCyc_GH0Z_658_MONOMER or MetaCyc_GH0Z_5514_MONOMER | -
Acetate:CoA ligase (AMP-forming) | diphosphate(3-) + AMP + acetyl-CoA(4-) <-> CoA + acetate + ATP | intracellular | 6.2.1.1 | CNE_RS05575 [CNE_1c11450] or acs [CNE_1c16240] or acs [CNE_1c24100] or CNE_RS23295 [CNE_2c10630] or CNE_RS31380 [CNE_BB1p02590] or MetaCyc_GH0Z_6421_MONOMER or MetaCyc_GH0Z_6610_MONOMER or MetaCyc_GH0Z_1624_MONOMER or MetaCyc_GH0Z_1726_MONOMER or MetaCyc_GH0Z_2410_MONOMER or MetaCyc_GH0Z_4231_MONOMER or MetaCyc_GH0Z_4754_MONOMER | -
ATP:acetate phosphotransferase | acetyl phosphate(2-) + ADP <-> acetate + ATP | intracellular | 2.7.2.1, 2.7.2.15 | CNE_RS03230 [CNE_1c06570] or CNE_RS35150 [CNE_BB1p10900] or MetaCyc_GH0Z_7244_MONOMER or MetaCyc_GH0Z_657_MONOMER | -
S-Formylglutathione hydrolase | H2O + S-formylglutathionate(1-) <-> H(+) + formate + glutathione | intracellular | 3.1.2.12 | fghA [CNE_2c11690] or MetaCyc_GH0Z_7376_MONOMER or MetaCyc_GH0Z_13_MONOMER or MetaCyc_GH0Z_4858_MONOMER | -

Subsystem: Methane metabolism